Microbial metabolism in diverse environments - Paenibacillus sp. M2
KEGG pathway pamz01120
Organism: Paenibacillus sp. M2 (Prokaryotes > Bacteria > Bacilli > Paenibacillus)
Projected from a reference pathway through KEGG orthologs, so not all of it need apply to this organism.
Only part of this genome's gene assignments is listed here.
Class: Pathway map

Pentose phosphate pathway, oxidative phase, glucose-6P => ribulose-5P (module M00006, partly present)
Step 1: beta-D-Glucose 6-phosphate <=> D-Glucono-1,5-lactone 6-phosphate. Reaction R02736 or R10907.
Step 2: D-Glucono-1,5-lactone 6-phosphate <=> 6-Phospho-D-gluconate. Reaction R02035.
Step 3: 6-Phospho-D-gluconate <=> D-Ribulose 5-phosphate. 6-Phospho-D-gluconate + NADP+ <=> D-Ribulose 5-phosphate + CO2 + NADPH + H+ (R01528, EC 1.1.1.44). Catalysed by 6-phosphogluconate dehydrogenase: gndA (ACETMN_19465), gndA (ACETMN_23160), gnd (ACETMN_28020). Alternatively: 6-Phospho-D-gluconate + NAD+ <=> D-Ribulose 5-phosphate + CO2 + NADH + H+ (R10221, EC 1.1.1.343). Catalysed by 6-phosphogluconate dehydrogenase: gndA, gnd.

Further reactions
  Acetyl-CoA <=> Malonyl-CoA. ATP + Acetyl-CoA + HCO3- <=> ADP + Orthophosphate + Malonyl-CoA (R00742, EC 6.4.1.2). Catalysed by acetyl-CoA carboxylase, biotin carboxylase subunit: accC (ACETMN_22360).
  Fumarate <=> (S)-Malate. (S)-Malate <=> Fumarate + H2O (R01082, EC 4.2.1.2). Catalysed by fumarate hydratase, class II: fumC (ACETMN_17985).
  Succinate <=> Succinyl-CoA. ATP + Succinate + CoA <=> ADP + Orthophosphate + Succinyl-CoA (R00405, EC 6.2.1.5). Catalysed by succinyl-CoA synthetase alpha subunit: sucD (ACETMN_11630); succinyl-CoA synthetase beta subunit: sucC (ACETMN_11625).
  2-Oxoglutarate <=> Isocitrate. Isocitrate + NADP+ <=> 2-Oxoglutarate + CO2 + NADPH + H+ (R00267, EC 1.1.1.42). Catalysed by isocitrate dehydrogenase: icd (ACETMN_10135).
  Isocitrate <=> Oxalosuccinate. Isocitrate + NADP+ <=> Oxalosuccinate + NADPH + H+ (R01899, EC 1.1.1.42). Catalysed by isocitrate dehydrogenase: icd.
  Oxalosuccinate <=> 2-Oxoglutarate. Oxalosuccinate <=> 2-Oxoglutarate + CO2 (R00268, EC 1.1.1.42). Catalysed by isocitrate dehydrogenase: icd.
  3-Phospho-D-glycerate <=> 3-Phospho-D-glyceroyl phosphate. ATP + 3-Phospho-D-glycerate <=> ADP + 3-Phospho-D-glyceroyl phosphate (R01512, EC 2.7.2.3). Catalysed by phosphoglycerate kinase: pgk (ACETMN_00920).
  3-Phospho-D-glyceroyl phosphate <=> D-Glyceraldehyde 3-phosphate. D-Glyceraldehyde 3-phosphate + Orthophosphate + NAD+ <=> 3-Phospho-D-glyceroyl phosphate + NADH + H+ (R01061, EC 1.2.1.12). Catalysed by glyceraldehyde 3-phosphate dehydrogenase (phosphorylating): gap (ACETMN_00915).
  D-Glyceraldehyde 3-phosphate <=> Glycerone phosphate (R01015, EC 5.3.1.1). Catalysed by triosephosphate isomerase (TIM): tpiA (ACETMN_00925).
  D-Erythrose 4-phosphate + D-Fructose 6-phosphate <=> Sedoheptulose 7-phosphate + D-Glyceraldehyde 3-phosphate. Sedoheptulose 7-phosphate + D-Glyceraldehyde 3-phosphate <=> D-Erythrose 4-phosphate + D-Fructose 6-phosphate (R08575, EC 2.2.1.2). Catalysed by transaldolase: fsa (ACETMN_19470).
  Acetate <=> Acetyl-CoA. ATP + Acetate + CoA <=> AMP + Diphosphate + Acetyl-CoA (R00235, EC 6.2.1.1). Catalysed by acetyl-CoA synthetase: mbcS (ACETMN_13710), acsA (ACETMN_23095).
  4-Phospho-L-aspartate <=> L-Aspartate 4-semialdehyde. L-Aspartate 4-semialdehyde + Orthophosphate + NADP+ <=> 4-Phospho-L-aspartate + NADPH + H+ (R02291, EC 1.2.1.11). Catalysed by aspartate-semialdehyde dehydrogenase: asd (ACETMN_14065).
  D-Ribulose 5-phosphate + Formaldehyde <=> D-arabino-Hex-3-ulose 6-phosphate (R05338, EC 4.1.2.43). Catalysed by 3-hexulose-6-phosphate synthase: hxlA (ACETMN_12970).
  Pyruvate <=> Phosphoenolpyruvate. ATP + Pyruvate <=> ADP + Phosphoenolpyruvate (R00200, EC 2.7.1.40). Catalysed by pyruvate kinase: pyk (ACETMN_09785).
  L-Glutamyl-tRNA(Glu) <=> (S)-4-Amino-5-oxopentanoate. L-Glutamyl-tRNA(Glu) + NADPH + H+ <=> (S)-4-Amino-5-oxopentanoate + tRNA(Glu) + NADP+ (R04109, EC 1.2.1.70). Catalysed by glutamyl-tRNA reductase: hemA (ACETMN_26765).
  Urea <=> HCO3- + Ammonia. Urea + 2 H2O <=> HCO3- + 2 Ammonia (R13420, EC 3.5.1.5). Catalysed by urease subunit alpha: ureC (ACETMN_07245).
  Ammonia <=> L-Glutamine. ATP + L-Glutamate + Ammonia <=> ADP + Orthophosphate + L-Glutamine (R00253, EC 6.3.1.2). Catalysed by glutamine synthetase: glnA (ACETMN_09305), glnA (ACETMN_19135).
  2-Deoxy-5-keto-D-gluconic acid <=> 2-Deoxy-5-keto-D-gluconic acid 6-phosphate. 2-Deoxy-5-keto-D-gluconic acid + ATP <=> 2-Deoxy-5-keto-D-gluconic acid 6-phosphate + ADP (R05661, EC 2.7.1.92). Catalysed by 5-dehydro-2-deoxygluconokinase: iolC (ACETMN_01630).
